Hyphomicrobium-nitrativorans (paromita98/RECONSTRUCTION-OF-GENOME-SCALE-METABOLIC-MODEL): CMP phosphorylation
Organism: Hyphomicrobium nitrativorans
14 reactions and 2 genes.

1. ATP:2'-deoxy-5-hydroxymethylcytidine-5'-diphosphate phosphotransferase, EC 2.7.4.6
   ATP + 2'-Deoxy-5-hydroxymethylcytidine-5'-diphosphate ⇌ ADP + 2'-Deoxy-5-hydroxymethylcytidine-5'-triphosphate  (cytosol)
   Genes: NC_022997_1_1371364_1371774

2. ATP:UDP phosphotransferase, EC 2.7.4.6
   ATP + UDP ⇌ ADP + UTP  (cytosol)
   Genes: NC_022997_1_1371364_1371774

3. ATP:GDP phosphotransferase, EC 2.7.4.6
   ATP + GDP ⇌ ADP + GTP  (cytosol)
   Genes: NC_022997_1_1371364_1371774

4. ATP:nucleoside-diphosphate phosphotransferase, EC 2.7.4.6
   ATP + NDP ⇌ ADP + NTP  (cytosol)
   Genes: NC_022997_1_1371364_1371774

5. ATP:CMP phosphotransferase, EC 2.7.4.22, 2.7.4.14, 2.7.4.5
   H+ + ATP + CMP → ADP + CDP  (cytosol)
   Genes: NC_022997_1_2846307_2847023

6. ATP:CDP phosphotransferase, EC 2.7.4.6
   ATP + CDP ⇌ ADP + CTP  (cytosol)
   Genes: NC_022997_1_1371364_1371774

7. ATP:IDP phosphotransferase, EC 2.7.4.6
   ATP + IDP ⇌ ADP + ITP  (cytosol)
   Genes: NC_022997_1_1371364_1371774

8. ATP:dADP phosphotransferase, EC 2.7.4.6
   ATP + dADP ⇌ ADP + dATP  (cytosol)
   Genes: NC_022997_1_1371364_1371774

9. ATP:dCMP phosphotransferase, EC 2.7.4.22, 2.7.4.14, 2.7.4.5
   H+ + ATP + dCMP ⇌ ADP + dCDP  (cytosol)
   Genes: NC_022997_1_2846307_2847023

10. ATP:dCDP phosphotransferase, EC 2.7.4.6
   ATP + dCDP ⇌ ADP + dCTP  (cytosol)
   Genes: NC_022997_1_1371364_1371774

11. ATP:dGDP phosphotransferase, EC 2.7.4.6
   ATP + dGDP ⇌ ADP + dGTP  (cytosol)
   Genes: NC_022997_1_1371364_1371774

12. ATP:dTDP phosphotransferase, EC 2.7.4.6
   ATP + dTDP ⇌ ADP + TTP  (cytosol)
   Genes: NC_022997_1_1371364_1371774

13. ATP:dUDP phosphotransferase, EC 2.7.4.6
   ATP + dUDP ⇌ ADP + dUTP  (cytosol)
   Genes: NC_022997_1_1371364_1371774

14. ATP:dIDP phosphotransferase, EC 2.7.4.6
   ATP + dIDP ⇌ ADP + dITP  (cytosol)
   Genes: NC_022997_1_1371364_1371774